De Novo Triacylglycerol Biosynthesis TG(a-21:0/i-20:0/22:0) (PW148297)

Organism: Mus musculus
Category: Metabolic
Propagated by homology from PW039534

Reactions among these elements:
1. Dihydroxyacetone phosphate + NADH => Glycerol 3-phosphate + NAD; enzyme: Glycerol-3-phosphate dehydrogenase [NAD(+)], cytoplasmic (Gpd1)
2. Anteisoheneicosanoyl-CoA + Glycerol 3-phosphate => Coenzyme A + LysoPA(a-21:0/0:0); enzyme: Glycerol-3-phosphate acyltransferase (Gpam)
3. LysoPA(a-21:0/0:0) + Isoeicosanoyl-CoA => Coenzyme A + PA(a-21:0/i-20:0); enzyme: 1-Acyl-sn-glycerol-3-phosphate acyltransferase (Agpat2)
4. PA(a-21:0/i-20:0) + Water => DG(a-21:0/i-20:0/0:0) + Phosphate; enzyme: Phosphatidate phosphatase (Lpin1)
5. DG(a-21:0/i-20:0/0:0) + Docosanoyl-CoA => TG(a-21:0/i-20:0/22:0) + Coenzyme A; enzyme: Diacylglycerol O-acyltransferase

Proteins:
Glycerol-3-phosphate dehydrogenase [NAD(+)], cytoplasmic (Gpd1, P13707)

Metabolites:
Anteisoheneicosanoyl-CoA; Coenzyme A; DG(a-21:0/i-20:0/0:0); Dihydroxyacetone phosphate; Docosanoyl-CoA; Glycerol 3-phosphate; Hydrogen Ion; Isoeicosanoyl-CoA; LysoPA(a-21:0/0:0); NAD; NADH; PA(a-21:0/i-20:0); Phosphate; TG(a-21:0/i-20:0/22:0); Water

Description:
A triglyceride (TG, triacylglycerol, TAG, or triacylglyceride) is an ester derived from glycerol and three fatty acids. Triglycerides are the main constituents of body fat in humans and other animals, as well as vegetable fat. They are also present in the blood to enable the bidirectional transference of adipose fat and blood glucose from the liver, and are a major component of human skin oils. (Wikipedia) De novo biosynthesis of triglycerides is also known as the phosphatidic acid pathway, and it is mainly associated with the liver and adipose tissue. All membrane-localized enzymes are coloured dark green in the image. First, dihydroxyacetone phosphate (or glycerone phosphate) from glycolysis is used by the cytosolic enzyme glycerol-3-phosphate dehydrogenase [NAD(+)] to synthesize sn-glycerol 3-phosphate. Second, the mitochondrial outer membrane enzyme glycerol-3-phosphate acyltransferase esterifies an acyl-group to the sn-1 position of sn-glycerol 3-phosphate to form 1-acyl-sn-glycerol 3-phosphate (lysophosphatidic acid or LPA). The next three steps are localized to the endoplasmic reticulum membrane. The enzyme 1-acyl-sn-glycerol-3-phosphate acyltransferase converts LPA into phosphatidic acid (1,2-diacyl-sn-glycerol 3-phosphate) by esterifying an acyl-group to the sn-2 position of the glycerol backbone. Next, magnesium-dependent phosphatidate phosphatase catalyzes the conversion of phosphatidic acid into diacylglycerol. Last, the enzyme diacylglycerol O-acyltransferase synthesizes triacylglycerol from diacylglycerol and a fatty acyl-CoA.